combined_model_with_databases_subs (diCenzo-Lab/011_2023_Soybean_FBA): Reactions with no subsystem (part 2 of 8)
Organism: an organism or community that the file does not name
1392 reactions and 2152 genes.

219. Nodule R ARG CITRULLINE mc
   Nodule_MNXM211 [cytosol] + Nodule_MNXM70 [mitochondrion] <=> Nodule_MNXM211 [mitochondrion] + Nodule_MNXM70 [cytosol]

220. Nodule R HIS CITRULLINE mc
   Nodule_MNXM134 [mitochondrion] + Nodule_MNXM211 [cytosol] <=> Nodule_MNXM134 [cytosol] + Nodule_MNXM211 [mitochondrion]

221. Nodule R ARG HIS mc
   Nodule_MNXM134 [cytosol] + Nodule_MNXM70 [mitochondrion] <=> Nodule_MNXM134 [mitochondrion] + Nodule_MNXM70 [cytosol]

222. Nodule R HIS ORNITHINE mc
   Nodule_MNXM134 [mitochondrion] + Nodule_MNXM89689 [cytosol] <=> Nodule_MNXM134 [cytosol] + Nodule_MNXM89689 [mitochondrion]

223. Nodule R LYS HIS mc
   Nodule_MNXM134 [cytosol] + Nodule_MNXM78 [mitochondrion] <=> Nodule_MNXM134 [mitochondrion] + Nodule_MNXM78 [cytosol]

224. Nodule R ARG LYS mc
   Nodule_MNXM70 [mitochondrion] + Nodule_MNXM78 [cytosol] <=> Nodule_MNXM70 [cytosol] + Nodule_MNXM78 [mitochondrion]

225. Nodule R ARG ORNITHINE mc
   Nodule_MNXM70 [mitochondrion] + Nodule_MNXM89689 [cytosol] <=> Nodule_MNXM70 [cytosol] + Nodule_MNXM89689 [mitochondrion]

226. Nodule R LYS ORNITHINE mc
   Nodule_MNXM78 [mitochondrion] + Nodule_MNXM89689 [cytosol] <=> Nodule_MNXM78 [cytosol] + Nodule_MNXM89689 [mitochondrion]

227. Nodule R LYS CITRULLINE mc
   Nodule_MNXM211 [cytosol] + Nodule_MNXM78 [mitochondrion] <=> Nodule_MNXM211 [mitochondrion] + Nodule_MNXM78 [cytosol]

228. Nodule R ORNITHINE CITRULLINE mc
   Nodule_MNXM211 [cytosol] + Nodule_MNXM89689 [mitochondrion] <=> Nodule_MNXM211 [mitochondrion] + Nodule_MNXM89689 [cytosol]

229. EXCT_for_MNXM89689[e]
   0.25 Nodule_MNXM2 [cytosol] + 0.25 Nodule_MNXM3 [cytosol] + Nodule_MNXM89689 [cytosol] => Bacteroid_MNXM89689 [extracellular space] + 0.25 Nodule_MNXM1 [cytosol] + 0.25 Nodule_MNXM7 [cytosol] + 0.25 Nodule_MNXM9 [cytosol]

230. EXCT_rev_MNXM89689[e]
   Bacteroid_MNXM89689 [extracellular space] + 0.25 Nodule_MNXM2 [cytosol] + 0.25 Nodule_MNXM3 [cytosol] => 0.25 Nodule_MNXM1 [cytosol] + 0.25 Nodule_MNXM7 [cytosol] + Nodule_MNXM89689 [cytosol] + 0.25 Nodule_MNXM9 [cytosol]

231. EXCT_for_MNXM78[e]
   0.25 Nodule_MNXM2 [cytosol] + 0.25 Nodule_MNXM3 [cytosol] + Nodule_MNXM78 [cytosol] => Bacteroid_MNXM78 [extracellular space] + 0.25 Nodule_MNXM1 [cytosol] + 0.25 Nodule_MNXM7 [cytosol] + 0.25 Nodule_MNXM9 [cytosol]

232. EXCT_rev_MNXM78[e]
   Bacteroid_MNXM78 [extracellular space] + 0.25 Nodule_MNXM2 [cytosol] + 0.25 Nodule_MNXM3 [cytosol] => 0.25 Nodule_MNXM1 [cytosol] + Nodule_MNXM78 [cytosol] + 0.25 Nodule_MNXM7 [cytosol] + 0.25 Nodule_MNXM9 [cytosol]

233. EXCT_for_MNXM134[e]
   Nodule_MNXM134 [cytosol] + 0.25 Nodule_MNXM2 [cytosol] + 0.25 Nodule_MNXM3 [cytosol] => Bacteroid_MNXM134 [extracellular space] + 0.25 Nodule_MNXM1 [cytosol] + 0.25 Nodule_MNXM7 [cytosol] + 0.25 Nodule_MNXM9 [cytosol]

234. EXCT_rev_MNXM134[e]
   Bacteroid_MNXM134 [extracellular space] + 0.25 Nodule_MNXM2 [cytosol] + 0.25 Nodule_MNXM3 [cytosol] => Nodule_MNXM134 [cytosol] + 0.25 Nodule_MNXM1 [cytosol] + 0.25 Nodule_MNXM7 [cytosol] + 0.25 Nodule_MNXM9 [cytosol]

235. EXCT_for_MNXM147[e]
   Nodule_MNXM147 [cytosol] + 0.25 Nodule_MNXM2 [cytosol] + 0.25 Nodule_MNXM3 [cytosol] => Bacteroid_MNXM147 [extracellular space] + 0.25 Nodule_MNXM1 [cytosol] + 0.25 Nodule_MNXM7 [cytosol] + 0.25 Nodule_MNXM9 [cytosol]

236. EXCT_rev_MNXM147[e]
   Bacteroid_MNXM147 [extracellular space] + 0.25 Nodule_MNXM2 [cytosol] + 0.25 Nodule_MNXM3 [cytosol] => Nodule_MNXM147 [cytosol] + 0.25 Nodule_MNXM1 [cytosol] + 0.25 Nodule_MNXM7 [cytosol] + 0.25 Nodule_MNXM9 [cytosol]

237. EXCT_for_MNXM974[e]
   0.25 Nodule_MNXM2 [cytosol] + 0.25 Nodule_MNXM3 [cytosol] + Nodule_MNXM974 [cytosol] => Bacteroid_MNXM974 [extracellular space] + 0.25 Nodule_MNXM1 [cytosol] + 0.25 Nodule_MNXM7 [cytosol] + 0.25 Nodule_MNXM9 [cytosol]

238. EXCT_rev_MNXM974[e]
   Bacteroid_MNXM974 [extracellular space] + 0.25 Nodule_MNXM2 [cytosol] + 0.25 Nodule_MNXM3 [cytosol] => 0.25 Nodule_MNXM1 [cytosol] + 0.25 Nodule_MNXM7 [cytosol] + Nodule_MNXM974 [cytosol] + 0.25 Nodule_MNXM9 [cytosol]

239. EXCT_for_MNXM42[e]
   0.25 Nodule_MNXM2 [cytosol] + 0.25 Nodule_MNXM3 [cytosol] + Nodule_MNXM42 [cytosol] => Bacteroid_MNXM42 [extracellular space] + 0.25 Nodule_MNXM1 [cytosol] + 0.25 Nodule_MNXM7 [cytosol] + 0.25 Nodule_MNXM9 [cytosol]

240. EXCT_rev_MNXM42[e]
   Bacteroid_MNXM42 [extracellular space] + 0.25 Nodule_MNXM2 [cytosol] + 0.25 Nodule_MNXM3 [cytosol] => 0.25 Nodule_MNXM1 [cytosol] + Nodule_MNXM42 [cytosol] + 0.25 Nodule_MNXM7 [cytosol] + 0.25 Nodule_MNXM9 [cytosol]

241. Nodule R L-ASPARTATE GLU mc
   Nodule_MNXM42 [mitochondrion] + Nodule_MNXM89557 [cytosol] <=> Nodule_MNXM42 [cytosol] + Nodule_MNXM89557 [mitochondrion]

242. Nodule R L-ASPARTATE cp
   0.25 Nodule_MNXM2 [cytosol] + 0.25 Nodule_MNXM3 [cytosol] + Nodule_MNXM42 [cytosol] => 0.25 Nodule_MNXM1 [cytosol] + Nodule_MNXM42 [compartment p] + 0.25 Nodule_MNXM7 [cytosol] + 0.25 Nodule_MNXM9 [cytosol]

243. Nodule R PRO GLU mc
   Nodule_MNXM114 [mitochondrion] + Nodule_MNXM89557 [cytosol] <=> Nodule_MNXM114 [cytosol] + Nodule_MNXM89557 [mitochondrion]

244. EXCT_for_MNXM114[e]
   Nodule_MNXM114 [cytosol] + 0.25 Nodule_MNXM2 [cytosol] + 0.25 Nodule_MNXM3 [cytosol] => Bacteroid_MNXM114 [extracellular space] + 0.25 Nodule_MNXM1 [cytosol] + 0.25 Nodule_MNXM7 [cytosol] + 0.25 Nodule_MNXM9 [cytosol]

245. EXCT_rev_MNXM114[e]
   Bacteroid_MNXM114 [extracellular space] + 0.25 Nodule_MNXM2 [cytosol] + 0.25 Nodule_MNXM3 [cytosol] => Nodule_MNXM114 [cytosol] + 0.25 Nodule_MNXM1 [cytosol] + 0.25 Nodule_MNXM7 [cytosol] + 0.25 Nodule_MNXM9 [cytosol]

246. Nodule R PRO cm
   Nodule_MNXM114 [cytosol] + 0.25 Nodule_MNXM2 [cytosol] + 0.25 Nodule_MNXM3 [cytosol] => Nodule_MNXM114 [mitochondrion] + 0.25 Nodule_MNXM1 [cytosol] + 0.25 Nodule_MNXM7 [cytosol] + 0.25 Nodule_MNXM9 [cytosol]

247. Nodule R PROLINE-DEHYDROGENASE m
   Nodule_MNXM114 + Nodule_MNXM53428 => Nodule_MNXM1617 + Nodule_MNXM2229  (mitochondrion)

248. EXCT_for_MNXM1142[e]
   Nodule_MNXM1142 [cytosol] + 0.25 Nodule_MNXM2 [cytosol] + 0.25 Nodule_MNXM3 [cytosol] => Bacteroid_MNXM1142 [extracellular space] + 0.25 Nodule_MNXM1 [cytosol] + 0.25 Nodule_MNXM7 [cytosol] + 0.25 Nodule_MNXM9 [cytosol]

249. EXCT_rev_MNXM1142[e]
   Bacteroid_MNXM1142 [extracellular space] + 0.25 Nodule_MNXM2 [cytosol] + 0.25 Nodule_MNXM3 [cytosol] => Nodule_MNXM1142 [cytosol] + 0.25 Nodule_MNXM1 [cytosol] + 0.25 Nodule_MNXM7 [cytosol] + 0.25 Nodule_MNXM9 [cytosol]

250. EXCT_for_MNXM90[e]
   0.25 Nodule_MNXM2 [cytosol] + 0.25 Nodule_MNXM3 [cytosol] + Nodule_MNXM90 [cytosol] => Bacteroid_MNXM90 [extracellular space] + 0.25 Nodule_MNXM1 [cytosol] + 0.25 Nodule_MNXM7 [cytosol] + 0.25 Nodule_MNXM9 [cytosol]

251. EXCT_rev_MNXM90[e]
   Bacteroid_MNXM90 [extracellular space] + 0.25 Nodule_MNXM2 [cytosol] + 0.25 Nodule_MNXM3 [cytosol] => 0.25 Nodule_MNXM1 [cytosol] + 0.25 Nodule_MNXM7 [cytosol] + Nodule_MNXM90 [cytosol] + 0.25 Nodule_MNXM9 [cytosol]

252. EXCT_for_MNXM229[e]
   Nodule_MNXM229 [cytosol] + 0.25 Nodule_MNXM2 [cytosol] + 0.25 Nodule_MNXM3 [cytosol] => Bacteroid_MNXM229 [extracellular space] + 0.25 Nodule_MNXM1 [cytosol] + 0.25 Nodule_MNXM7 [cytosol] + 0.25 Nodule_MNXM9 [cytosol]

253. EXCT_rev_MNXM229[e]
   Bacteroid_MNXM229 [extracellular space] + 0.25 Nodule_MNXM2 [cytosol] + 0.25 Nodule_MNXM3 [cytosol] => 0.25 Nodule_MNXM1 [cytosol] + Nodule_MNXM229 [cytosol] + 0.25 Nodule_MNXM7 [cytosol] + 0.25 Nodule_MNXM9 [cytosol]

254. EXCT_for_MNXM131[e]
   Nodule_MNXM131 [cytosol] + 0.25 Nodule_MNXM2 [cytosol] + 0.25 Nodule_MNXM3 [cytosol] => Bacteroid_MNXM131 [extracellular space] + 0.25 Nodule_MNXM1 [cytosol] + 0.25 Nodule_MNXM7 [cytosol] + 0.25 Nodule_MNXM9 [cytosol]

255. EXCT_rev_MNXM131[e]
   Bacteroid_MNXM131 [extracellular space] + 0.25 Nodule_MNXM2 [cytosol] + 0.25 Nodule_MNXM3 [cytosol] => Nodule_MNXM131 [cytosol] + 0.25 Nodule_MNXM1 [cytosol] + 0.25 Nodule_MNXM7 [cytosol] + 0.25 Nodule_MNXM9 [cytosol]

256. EXCT_for_MNXM761[e]
   0.25 Nodule_MNXM2 [cytosol] + 0.25 Nodule_MNXM3 [cytosol] + Nodule_MNXM761 [cytosol] => Bacteroid_MNXM761 [extracellular space] + 0.25 Nodule_MNXM1 [cytosol] + 0.25 Nodule_MNXM7 [cytosol] + 0.25 Nodule_MNXM9 [cytosol]

257. EXCT_rev_MNXM761[e]
   Bacteroid_MNXM761 [extracellular space] + 0.25 Nodule_MNXM2 [cytosol] + 0.25 Nodule_MNXM3 [cytosol] => 0.25 Nodule_MNXM1 [cytosol] + Nodule_MNXM761 [cytosol] + 0.25 Nodule_MNXM7 [cytosol] + 0.25 Nodule_MNXM9 [cytosol]

258. EXCT_for_MNXM1191[e]
   Nodule_MNXM1191 [cytosol] + 0.25 Nodule_MNXM2 [cytosol] + 0.25 Nodule_MNXM3 [cytosol] => Bacteroid_MNXM1191 [extracellular space] + 0.25 Nodule_MNXM1 [cytosol] + 0.25 Nodule_MNXM7 [cytosol] + 0.25 Nodule_MNXM9 [cytosol]

259. EXCT_rev_MNXM1191[e]
   Bacteroid_MNXM1191 [extracellular space] + 0.25 Nodule_MNXM2 [cytosol] + 0.25 Nodule_MNXM3 [cytosol] => Nodule_MNXM1191 [cytosol] + 0.25 Nodule_MNXM1 [cytosol] + 0.25 Nodule_MNXM7 [cytosol] + 0.25 Nodule_MNXM9 [cytosol]

260. EXCT_for_MNXM55[e]
   0.25 Nodule_MNXM2 [cytosol] + 0.25 Nodule_MNXM3 [cytosol] + Nodule_MNXM55 [cytosol] => Bacteroid_MNXM55 [extracellular space] + 0.25 Nodule_MNXM1 [cytosol] + 0.25 Nodule_MNXM7 [cytosol] + 0.25 Nodule_MNXM9 [cytosol]

261. EXCT_rev_MNXM55[e]
   Bacteroid_MNXM55 [extracellular space] + 0.25 Nodule_MNXM2 [cytosol] + 0.25 Nodule_MNXM3 [cytosol] => 0.25 Nodule_MNXM1 [cytosol] + Nodule_MNXM55 [cytosol] + 0.25 Nodule_MNXM7 [cytosol] + 0.25 Nodule_MNXM9 [cytosol]

262. EXCT_for_MNXM460[e]
   0.25 Nodule_MNXM2 [cytosol] + 0.25 Nodule_MNXM3 [cytosol] + Nodule_MNXM460 [cytosol] => Bacteroid_MNXM460 [extracellular space] + 0.25 Nodule_MNXM1 [cytosol] + 0.25 Nodule_MNXM7 [cytosol] + 0.25 Nodule_MNXM9 [cytosol]

263. EXCT_rev_MNXM460[e]
   Bacteroid_MNXM460 [extracellular space] + 0.25 Nodule_MNXM2 [cytosol] + 0.25 Nodule_MNXM3 [cytosol] => 0.25 Nodule_MNXM1 [cytosol] + Nodule_MNXM460 [cytosol] + 0.25 Nodule_MNXM7 [cytosol] + 0.25 Nodule_MNXM9 [cytosol]

264. EXCT_for_MNXM303[e]
   0.25 Nodule_MNXM2 [cytosol] + Nodule_MNXM303 [cytosol] + 0.25 Nodule_MNXM3 [cytosol] => Bacteroid_MNXM303 [extracellular space] + 0.25 Nodule_MNXM1 [cytosol] + 0.25 Nodule_MNXM7 [cytosol] + 0.25 Nodule_MNXM9 [cytosol]

265. Bacteroid_ETOHt
   Bacteroid_MNXM303 [extracellular space] <=> Bacteroid_MNXM303 [cytosol]

266. EXCT_rev_MNXM303[e]
   Bacteroid_MNXM303 [extracellular space] + 0.25 Nodule_MNXM2 [cytosol] + 0.25 Nodule_MNXM3 [cytosol] => 0.25 Nodule_MNXM1 [cytosol] + Nodule_MNXM303 [cytosol] + 0.25 Nodule_MNXM7 [cytosol] + 0.25 Nodule_MNXM9 [cytosol]

267. EXCT_for_MNXM56[e]
   0.25 Nodule_MNXM2 [cytosol] + 0.25 Nodule_MNXM3 [cytosol] + Nodule_MNXM56 [cytosol] => Bacteroid_MNXM56 [extracellular space] + 0.25 Nodule_MNXM1 [cytosol] + 0.25 Nodule_MNXM7 [cytosol] + 0.25 Nodule_MNXM9 [cytosol]

268. EXCT_rev_MNXM56[e]
   Bacteroid_MNXM56 [extracellular space] + 0.25 Nodule_MNXM2 [cytosol] + 0.25 Nodule_MNXM3 [cytosol] => 0.25 Nodule_MNXM1 [cytosol] + Nodule_MNXM56 [cytosol] + 0.25 Nodule_MNXM7 [cytosol] + 0.25 Nodule_MNXM9 [cytosol]

269. EXCT_for_MNXM111[e]
   Nodule_MNXM111 [cytosol] + 0.25 Nodule_MNXM2 [cytosol] + 0.25 Nodule_MNXM3 [cytosol] => Bacteroid_MNXM111 [extracellular space] + 0.25 Nodule_MNXM1 [cytosol] + 0.25 Nodule_MNXM7 [cytosol] + 0.25 Nodule_MNXM9 [cytosol]

270. Bacteroid_FE2t
   Bacteroid_MNXM111 [extracellular space] => Bacteroid_MNXM111 [cytosol]
   Genes: Bacteroid_blr3904

271. Bacteroid_rxnNifU
   Bacteroid_MNXM111 + Bacteroid_MNXM147310 => Bacteroid_MNXM147309 + Bacteroid_cpdFe4S4  (cytosol)

272. Bacteroid_SCYSDS
   Bacteroid_MNXM147309 + Bacteroid_MNXM55 => Bacteroid_MNXM147310 + Bacteroid_MNXM32  (cytosol)

273. Bacteroid_rxnSymCoF
   Bacteroid_MNXM1026 + Bacteroid_MNXM151 + Bacteroid_MNXM249 + Bacteroid_MNXM3 + Bacteroid_MNXM419 + Bacteroid_MNXM5782 + Bacteroid_cpdFe4S4 => Bacteroid_MNXM7 + Bacteroid_MNXM9 + Bacteroid_symCoF  (cytosol)

274. Bacteroid_convFixed
   Bacteroid_fixed + 0.001 Bacteroid_symCoF => Bacteroid_MNXM15  (cytosol)

275. EXCT_rev_MNXM111[e]
   Bacteroid_MNXM111 [extracellular space] + 0.25 Nodule_MNXM2 [cytosol] + 0.25 Nodule_MNXM3 [cytosol] => Nodule_MNXM111 [cytosol] + 0.25 Nodule_MNXM1 [cytosol] + 0.25 Nodule_MNXM7 [cytosol] + 0.25 Nodule_MNXM9 [cytosol]

276. EXCT_for_MNXM40586[e]
   0.25 Nodule_MNXM2 [cytosol] + 0.25 Nodule_MNXM3 [cytosol] + Nodule_MNXM40586 [cytosol] => Bacteroid_MNXM40586 [extracellular space] + 0.25 Nodule_MNXM1 [cytosol] + 0.25 Nodule_MNXM7 [cytosol] + 0.25 Nodule_MNXM9 [cytosol]

277. EXCT_rev_MNXM40586[e]
   Bacteroid_MNXM40586 [extracellular space] + 0.25 Nodule_MNXM2 [cytosol] + 0.25 Nodule_MNXM3 [cytosol] => 0.25 Nodule_MNXM1 [cytosol] + Nodule_MNXM40586 [cytosol] + 0.25 Nodule_MNXM7 [cytosol] + 0.25 Nodule_MNXM9 [cytosol]

278. Nodule R MALONATE-S-ALD-DH m
   Nodule_MNXM12 + Nodule_MNXM244 + Nodule_MNXM2 + Nodule_MNXM8 => Nodule_MNXM10 + Nodule_MNXM1 + Nodule_MNXM21 + Nodule_MNXM60  (mitochondrion)

279. EXCT_for_MNXM89557[e]
   0.25 Nodule_MNXM2 [cytosol] + 0.25 Nodule_MNXM3 [cytosol] + Nodule_MNXM89557 [cytosol] => Bacteroid_MNXM89557 [extracellular space] + 0.25 Nodule_MNXM1 [cytosol] + 0.25 Nodule_MNXM7 [cytosol] + 0.25 Nodule_MNXM9 [cytosol]

280. EXCT_rev_MNXM89557[e]
   Bacteroid_MNXM89557 [extracellular space] + 0.25 Nodule_MNXM2 [cytosol] + 0.25 Nodule_MNXM3 [cytosol] => 0.25 Nodule_MNXM1 [cytosol] + 0.25 Nodule_MNXM7 [cytosol] + Nodule_MNXM89557 [cytosol] + 0.25 Nodule_MNXM9 [cytosol]

281. Nodule R MAL SO4 mc
   Nodule_MNXM58 [cytosol] + Nodule_MNXM98 [mitochondrion] <=> Nodule_MNXM58 [mitochondrion] + Nodule_MNXM98 [cytosol]

282. EXCT_for_MNXM98[e]
   0.25 Nodule_MNXM2 [cytosol] + 0.25 Nodule_MNXM3 [cytosol] + Nodule_MNXM98 [cytosol] => Bacteroid_MNXM98 [extracellular space] + 0.25 Nodule_MNXM1 [cytosol] + 0.25 Nodule_MNXM7 [cytosol] + 0.25 Nodule_MNXM9 [cytosol]

283. EXCT_rev_MNXM98[e]
   Bacteroid_MNXM98 [extracellular space] + 0.25 Nodule_MNXM2 [cytosol] + 0.25 Nodule_MNXM3 [cytosol] => 0.25 Nodule_MNXM1 [cytosol] + 0.25 Nodule_MNXM7 [cytosol] + Nodule_MNXM98 [cytosol] + 0.25 Nodule_MNXM9 [cytosol]

284. EXCT_for_MNXM73[e]
   0.25 Nodule_MNXM2 [cytosol] + 0.25 Nodule_MNXM3 [cytosol] + Nodule_MNXM73 [cytosol] => Bacteroid_MNXM73 [extracellular space] + 0.25 Nodule_MNXM1 [cytosol] + 0.25 Nodule_MNXM7 [cytosol] + 0.25 Nodule_MNXM9 [cytosol]

285. EXCT_rev_MNXM73[e]
   Bacteroid_MNXM73 [extracellular space] + 0.25 Nodule_MNXM2 [cytosol] + 0.25 Nodule_MNXM3 [cytosol] => 0.25 Nodule_MNXM1 [cytosol] + Nodule_MNXM73 [cytosol] + 0.25 Nodule_MNXM7 [cytosol] + 0.25 Nodule_MNXM9 [cytosol]

286. Nodule R RXN0-267 c
   Nodule_MNXM22 + Nodule_MNXM96993 => Nodule_MNXM148 + 2 Nodule_MNXM2  (cytosol)

287. EXCT_for_MNXM93[e]
   0.25 Nodule_MNXM2 [cytosol] + 0.25 Nodule_MNXM3 [cytosol] + Nodule_MNXM93 [cytosol] => Bacteroid_MNXM93 [extracellular space] + 0.25 Nodule_MNXM1 [cytosol] + 0.25 Nodule_MNXM7 [cytosol] + 0.25 Nodule_MNXM9 [cytosol]

288. EXCT_rev_MNXM93[e]
   Bacteroid_MNXM93 [extracellular space] + 0.25 Nodule_MNXM2 [cytosol] + 0.25 Nodule_MNXM3 [cytosol] => 0.25 Nodule_MNXM1 [cytosol] + 0.25 Nodule_MNXM7 [cytosol] + Nodule_MNXM93 [cytosol] + 0.25 Nodule_MNXM9 [cytosol]

289. EXCT_for_MNXM390[e]
   0.25 Nodule_MNXM2 [cytosol] + Nodule_MNXM390 [cytosol] + 0.25 Nodule_MNXM3 [cytosol] => Bacteroid_MNXM390 [extracellular space] + 0.25 Nodule_MNXM1 [cytosol] + 0.25 Nodule_MNXM7 [cytosol] + 0.25 Nodule_MNXM9 [cytosol]

290. EXCT_rev_MNXM390[e]
   Bacteroid_MNXM390 [extracellular space] + 0.25 Nodule_MNXM2 [cytosol] + 0.25 Nodule_MNXM3 [cytosol] => 0.25 Nodule_MNXM1 [cytosol] + Nodule_MNXM390 [cytosol] + 0.25 Nodule_MNXM7 [cytosol] + 0.25 Nodule_MNXM9 [cytosol]

291. EXCT_for_MNXM370[e]
   0.25 Nodule_MNXM2 [cytosol] + Nodule_MNXM370 [cytosol] + 0.25 Nodule_MNXM3 [cytosol] => Bacteroid_MNXM370 [extracellular space] + 0.25 Nodule_MNXM1 [cytosol] + 0.25 Nodule_MNXM7 [cytosol] + 0.25 Nodule_MNXM9 [cytosol]

292. EXCT_rev_MNXM370[e]
   Bacteroid_MNXM370 [extracellular space] + 0.25 Nodule_MNXM2 [cytosol] + 0.25 Nodule_MNXM3 [cytosol] => 0.25 Nodule_MNXM1 [cytosol] + Nodule_MNXM370 [cytosol] + 0.25 Nodule_MNXM7 [cytosol] + 0.25 Nodule_MNXM9 [cytosol]

293. EXCT_for_MNXM89612[e]
   0.25 Nodule_MNXM2 [cytosol] + 0.25 Nodule_MNXM3 [cytosol] + Nodule_MNXM89612 [cytosol] => Bacteroid_MNXM89612 [extracellular space] + 0.25 Nodule_MNXM1 [cytosol] + 0.25 Nodule_MNXM7 [cytosol] + 0.25 Nodule_MNXM9 [cytosol]

294. EXCT_rev_MNXM89612[e]
   Bacteroid_MNXM89612 [extracellular space] + 0.25 Nodule_MNXM2 [cytosol] + 0.25 Nodule_MNXM3 [cytosol] => 0.25 Nodule_MNXM1 [cytosol] + 0.25 Nodule_MNXM7 [cytosol] + Nodule_MNXM89612 [cytosol] + 0.25 Nodule_MNXM9 [cytosol]

295. EXCT_for_MNXM57[e]
   0.25 Nodule_MNXM2 [cytosol] + 0.25 Nodule_MNXM3 [cytosol] + Nodule_MNXM57 [cytosol] => Bacteroid_MNXM57 [extracellular space] + 0.25 Nodule_MNXM1 [cytosol] + 0.25 Nodule_MNXM7 [cytosol] + 0.25 Nodule_MNXM9 [cytosol]

296. EXCT_rev_MNXM57[e]
   Bacteroid_MNXM57 [extracellular space] + 0.25 Nodule_MNXM2 [cytosol] + 0.25 Nodule_MNXM3 [cytosol] => 0.25 Nodule_MNXM1 [cytosol] + Nodule_MNXM57 [cytosol] + 0.25 Nodule_MNXM7 [cytosol] + 0.25 Nodule_MNXM9 [cytosol]

297. EXCT_for_MNXM2[e]
   Nodule_MNXM2 [cytosol] => Bacteroid_MNXM2 [extracellular space]

298. Bacteroid_H2Ot
   Bacteroid_MNXM2 [extracellular space] <=> Bacteroid_MNXM2 [cytosol]

299. Bacteroid_ATPMR
   Bacteroid_MNXM2 + Bacteroid_MNXM3 => Bacteroid_MNXM1 + Bacteroid_MNXM7 + Bacteroid_MNXM9  (cytosol)
   Genes: Bacteroid_bll0673

300. Bacteroid_NIT
   8 Bacteroid_MNXM169 + 16 Bacteroid_MNXM2 + 16 Bacteroid_MNXM3 + Bacteroid_MNXM724 => 8 Bacteroid_MNXM178 + Bacteroid_MNXM195 + 6 Bacteroid_MNXM1 + 16 Bacteroid_MNXM7 + 16 Bacteroid_MNXM9 + 2 Bacteroid_fixed  (cytosol)
   Genes: Bacteroid_blr2038 and Bacteroid_blr1773 and Bacteroid_blr1774 and (Bacteroid_blr2767) and Bacteroid_blr2768 and Bacteroid_blr2769 and Bacteroid_bll2759 and (Bacteroid_bll2109 or Bacteroid_bll2757) and Bacteroid_bll2760 and Bacteroid_blr2763 and Bacteroid_blr2764 and Bacteroid_blr2766 and Bacteroid_bsr2765 and (Bacteroid_blr2036) and Bacteroid_bsr2770 and Bacteroid_bsr1757 and Bacteroid_bsr1775 and Bacteroid_blr2037 and Bacteroid_blr1759 and Bacteroid_blr1743 and Bacteroid_blr1745 and Bacteroid_blr1769 and Bacteroid_blr1744 and Bacteroid_blr1746 and Bacteroid_blr1770 and Bacteroid_blr4486 and (Bacteroid_blr1756) and Bacteroid_blr1771 and Bacteroid_blr1747 and Bacteroid_blr1761

301. Bacteroid_PPA
   Bacteroid_MNXM11 + Bacteroid_MNXM2 => Bacteroid_MNXM1 + 2 Bacteroid_MNXM9  (cytosol)
   Genes: Bacteroid_blr0548

302. Bacteroid_SULabc
   Bacteroid_MNXM2 [cytosol] + Bacteroid_MNXM3 [cytosol] + Bacteroid_MNXM58 [extracellular space] => Bacteroid_MNXM1 [cytosol] + Bacteroid_MNXM58 [cytosol] + Bacteroid_MNXM7 [cytosol] + Bacteroid_MNXM9 [cytosol]
   Genes: Bacteroid_blr1482 and Bacteroid_blr1483 and Bacteroid_blr1484 and Bacteroid_blr1485

303. Bacteroid_MOBDabc
   Bacteroid_MNXM1026 [extracellular space] + Bacteroid_MNXM2 [cytosol] + Bacteroid_MNXM3 [cytosol] => Bacteroid_MNXM1026 [cytosol] + Bacteroid_MNXM1 [cytosol] + Bacteroid_MNXM7 [cytosol] + Bacteroid_MNXM9 [cytosol]

304. Bacteroid_rxnGFTPcpd00919
   Bacteroid_MNXM2 [cytosol] + Bacteroid_MNXM3 [cytosol] + Bacteroid_MNXM722779 [extracellular space] => Bacteroid_MNXM1 [cytosol] + Bacteroid_MNXM5782 [cytosol] + Bacteroid_MNXM7 [cytosol] + Bacteroid_MNXM9 [cytosol]

305. TRN_AMMONIUM
   0.25 Bacteroid_MNXM2 + 0.25 Nodule_MNXM2 + 0.25 Nodule_MNXM3 + Root_MNXM15 + 0.25 Root_MNXM3 => Nodule_MNXM15 + 0.25 Nodule_MNXM1 + 0.25 Nodule_MNXM7 + 0.25 Nodule_MNXM9 + 0.25 Root_MNXM1 + 0.25 Root_MNXM7 + 0.25 Root_MNXM9  (cytosol)

306. TRS_PROTON
   0.25 Shoot_MNXM2 + 0.25 Shoot_MNXM3 + 0.75 Root_MNXM1 + 0.25 Root_MNXM2 + 0.25 Root_MNXM3 => 1.25 Shoot_MNXM1 + 0.25 Shoot_MNXM7 + 0.25 Shoot_MNXM9 + 0.25 Root_MNXM7 + 0.25 Root_MNXM9  (cytosol)

307. Root R ADPREDUCT-RXN c
   Root_MNXM148 + Root_MNXM2 + Root_MNXM374 <=> Root_MNXM7 + Root_MNXM96993  (cytosol)

308. Root R ATP ADP Pi pc
   Root_MNXM3 [compartment p] + Root_MNXM7 [cytosol] + Root_MNXM9 [cytosol] <=> Root_MNXM3 [cytosol] + Root_MNXM7 [compartment p] + Root_MNXM9 [compartment p]

309. TRS_AMMONIUM
   0.25 Shoot_MNXM2 + 0.25 Shoot_MNXM3 + Root_MNXM15 + 0.25 Root_MNXM2 + 0.25 Root_MNXM3 => Shoot_MNXM15 + 0.25 Shoot_MNXM1 + 0.25 Shoot_MNXM7 + 0.25 Shoot_MNXM9 + 0.25 Root_MNXM1 + 0.25 Root_MNXM7 + 0.25 Root_MNXM9  (cytosol)

310. Root R 1.14.13.36-RXN c
   Root_MNXM1 + Root_MNXM2870 + Root_MNXM4 + Root_MNXM6 => Root_MNXM1546 + Root_MNXM2 + Root_MNXM5  (cytosol)
   Genes: Root_GN7V-41511

311. TRS_GLN
   0.25 Shoot_MNXM2 + 0.25 Shoot_MNXM3 + 0.25 Root_MNXM2 + Root_MNXM37 + 0.25 Root_MNXM3 => 0.25 Shoot_MNXM1 + Shoot_MNXM37 + 0.25 Shoot_MNXM7 + 0.25 Shoot_MNXM9 + 0.25 Root_MNXM1 + 0.25 Root_MNXM7 + 0.25 Root_MNXM9  (cytosol)

312. Root R 1.5.1.20-RXN c
   Root_MNXM10 + Root_MNXM183 + Root_MNXM1 => Root_MNXM318 + Root_MNXM8  (cytosol)
   Genes: Root_GN7V-52161 or Root_GN7V-63761

313. Root R 5-METHYL-THF cp
   0.25 Root_MNXM2 [cytosol] + Root_MNXM318 [cytosol] + 0.25 Root_MNXM3 [cytosol] => 0.25 Root_MNXM1 [cytosol] + Root_MNXM318 [compartment p] + 0.25 Root_MNXM7 [cytosol] + 0.25 Root_MNXM9 [cytosol]

314. Root R 2KG CIT mc
   Root_MNXM131 [cytosol] + Root_MNXM1 [cytosol] + Root_MNXM20 [mitochondrion] <=> Root_MNXM131 [mitochondrion] + Root_MNXM1 [mitochondrion] + Root_MNXM20 [cytosol]

315. Root R CIT ACONITATE mc
   Root_MNXM131 [mitochondrion] + Root_MNXM813 [cytosol] <=> Root_MNXM131 [cytosol] + Root_MNXM813 [mitochondrion]

316. Root R MAL CIT mc
   Root_MNXM131 [cytosol] + Root_MNXM1 [cytosol] + Root_MNXM98 [mitochondrion] <=> Root_MNXM131 [mitochondrion] + Root_MNXM1 [mitochondrion] + Root_MNXM98 [cytosol]

317. Root R SUC CIT mc
   Root_MNXM131 [cytosol] + Root_MNXM1 [cytosol] + Root_MNXM25 [mitochondrion] <=> Root_MNXM131 [mitochondrion] + Root_MNXM1 [mitochondrion] + Root_MNXM25 [cytosol]

318. Root R 1.10.2.2-RXN m
   2 Root_MNXM1 + Root_MNXM202 + 2 Root_MNXM230 => Root_MNXM176 + 2 Root_MNXM746 + 4 Root_Pumped-PROTON  (mitochondrion)
   Genes: Root_GN7V-62533 or Root_GN7V-58054 or Root_GN7V-56641 or Root_GN7V-50242 or Root_GN7V-58854 or Root_GN7V-58656 or Root_GN7V-65609

319. Root R 1.5.5.1-RXN m
   Root_MNXM176 + Root_MNXM2229 => Root_MNXM1 + Root_MNXM202 + Root_MNXM53428  (mitochondrion)
   Genes: Root_GN7V-65935 or Root_GN7V-43893

320. Root R ACTCOA m
   Root_MNXM154 + Root_MNXM21 <=> Root_MNXM133 + Root_MNXM1 + Root_MNXM26  (mitochondrion)

321. Root R CYTOCHROME-C-OXIDASE-RXN m
   8 Root_MNXM1 + Root_MNXM4 + 4 Root_MNXM746 => 4 Root_MNXM230 + 2 Root_MNXM2 + 4 Root_Pumped-PROTON  (mitochondrion)
   Genes: Root_GN7V-64745 or Root_GN7V-64942 or Root_GN7V-65492 or Root_GN7V-66112 or Root_GN7V-66335 or Root_GN7V-66408 or Root_GN7V-67132 or Root_GN7V-40494 or Root_GN7V-43583 or Root_GN7V-44134 or Root_GN7V-48949 or Root_GN7V-52361 or Root_GN7V-55853 or Root_GN7V-57584 or Root_GN7V-58965 or Root_GN7V-61741

322. Root R GALACTONOLACTONE-DEHYDROGENASE-RXN m
   Root_MNXM1085 + 2 Root_MNXM230 => Root_MNXM129 + 3 Root_MNXM1 + 2 Root_MNXM746  (mitochondrion)
   Genes: Root_GN7V-51519 or Root_GN7V-60364

323. Root R ASCORBATE CPD-330 mc
   Root_MNXM1085 [cytosol] + Root_MNXM129 [mitochondrion] <=> Root_MNXM1085 [mitochondrion] + Root_MNXM129 [cytosol]

324. Root R RXN-12440 c
   Root_MNXM129 + Root_MNXM1 + Root_MNXM22 => Root_MNXM250 + 2 Root_MNXM2  (cytosol)
   Genes: Root_GN7V-51371 or Root_GN7V-66646 or Root_GN7V-67004 or Root_GN7V-66229 or Root_GN7V-64993 or Root_GN7V-57833 or Root_GN7V-51428 or Root_GN7V-51969 or Root_GN7V-41889 or Root_GN7V-53242 or Root_GN7V-46867 or Root_GN7V-66899 or Root_GN7V-61834 or Root_GN7V-41364 or Root_GN7V-44035 or Root_GN7V-59729 or Root_GN7V-63811 or Root_GN7V-56637

325. TRS_L-ASPARTATE
   0.25 Shoot_MNXM2 + 0.25 Shoot_MNXM3 + 0.25 Root_MNXM2 + 0.25 Root_MNXM3 + Root_MNXM42 => 0.25 Shoot_MNXM1 + Shoot_MNXM42 + 0.25 Shoot_MNXM7 + 0.25 Shoot_MNXM9 + 0.25 Root_MNXM1 + 0.25 Root_MNXM7 + 0.25 Root_MNXM9  (cytosol)

326. Root R ARGININE--TRNA-LIGASE-RXN c
   Root_MNXM1 + Root_MNXM3 + Root_MNXM70 + Root_MNXM90751 => Root_MNXM11 + Root_MNXM14 + Root_MNXM162827  (cytosol)
   Genes: Root_GN7V-44795 or Root_GN7V-44963 or Root_GN7V-54401 or Root_GN7V-59835 or Root_GN7V-60250

327. Root R INORGPYROPHOSPHAT-RXN c
   Root_MNXM11 + Root_MNXM2 => Root_MNXM1 + 2 Root_MNXM9  (cytosol)
   Genes: Root_GN7V-46444 or Root_GN7V-49466 or Root_GN7V-46090 or Root_GN7V-64113 or Root_GN7V-62885 or Root_GN7V-45335 or Root_GN7V-56475 or Root_GN7V-59272 or Root_GN7V-47792 or Root_GN7V-47565 or Root_GN7V-47076 or Root_GN7V-53102 or Root_GN7V-53619 or Root_GN7V-65081 or Root_GN7V-65632 or Root_GN7V-66359 or Root_GN7V-41666 or Root_GN7V-42119 or Root_GN7V-43763 or Root_GN7V-45923 or Root_GN7V-49114 or Root_GN7V-49735 or Root_GN7V-50412 or Root_GN7V-51924 or Root_GN7V-52041 or Root_GN7V-52653 or Root_GN7V-52861 or Root_GN7V-54500 or Root_GN7V-55259 or Root_GN7V-55782 or Root_GN7V-56148 or Root_GN7V-56190 or Root_GN7V-56434 or Root_GN7V-58080 or Root_GN7V-59401 or Root_GN7V-59535 or Root_GN7V-60217 or Root_GN7V-60448 or Root_GN7V-60665 or Root_GN7V-61407 or Root_GN7V-63272 or Root_GN7V-64459

328. Root R FADSYN-RXN c
   Root_MNXM119 + Root_MNXM1 + Root_MNXM3 => Root_MNXM11 + Root_MNXM33  (cytosol)
   Genes: Root_GN7V-49475 or Root_GN7V-59117 or Root_GN7V-61020 or Root_GN7V-62896

329. Root R GLUTAMATE-DEHYDROGENASE-NADP+-RXN c
   Root_MNXM2 + Root_MNXM5 + Root_MNXM89557 <=> Root_MNXM15 + Root_MNXM1 + Root_MNXM20 + Root_MNXM6  (cytosol)
   Genes: Root_GN7V-43745 or Root_GN7V-45912 or Root_GN7V-50276 or Root_GN7V-53809 or Root_GN7V-63547 or Root_GN7V-63988

330. R_NoduleBiomass
   1278.58 Root_MNXM114 + 21.9693 Root_MNXM134 + 154.108 Root_MNXM140 + 98.803 Root_MNXM142 + 902.249 Root_MNXM15 + 12429.1 Root_MNXM167 + 124.039 Root_MNXM199 + 76.9815 Root_MNXM231 + 14.419 Root_MNXM29 + 22.8842 Root_MNXM32 + 25.4211 Root_MNXM37 + 122808 Root_MNXM4 + 18.5337 Root_MNXM53 + 62.0465 Root_MNXM58 + 0.002375 Root_MNXM653 + 54.6448 Root_MNXM70 + 45.2176 Root_MNXM78 + 174.057 Root_MNXM9 => BiomassNodule  (cytosol)

331. R_Biomass
   0.02 BiomassNodule + 0.98 BiomassPlant => BiomassTotal  (cytosol)

332. Root R GLYC3PDEHYDROGBIOSYN-RXN c
   Root_MNXM1 + Root_MNXM6 + Root_MNXM77 => Root_MNXM5 + Root_MNXM66  (cytosol)

333. Root R GLU6PDEHYDROG-RXN c
   Root_MNXM508 + Root_MNXM5 => Root_MNXM1 + Root_MNXM429 + Root_MNXM6  (cytosol)
   Genes: Root_GN7V-45131 or Root_GN7V-46335 or Root_GN7V-47220 or Root_GN7V-49684 or Root_GN7V-53637 or Root_GN7V-55001 or Root_GN7V-57152 or Root_GN7V-60757 or Root_GN7V-61008 or Root_GN7V-63790

334. Root R HISTIDINE--TRNA-LIGASE-RXN c
   Root_MNXM134 + 2 Root_MNXM1 + Root_MNXM3 + Root_MNXM90878 => Root_MNXM11 + Root_MNXM14 + Root_MNXM167415  (cytosol)
   Genes: Root_GN7V-66765 or Root_GN7V-43783 or Root_GN7V-44759 or Root_GN7V-53710 or Root_GN7V-60252

335. Root R AMP ATP xc
   Root_MNXM14 [compartment x] + Root_MNXM3 [cytosol] <=> Root_MNXM14 [cytosol] + Root_MNXM3 [compartment x]

336. Root R ATP AMP mc
   Root_MNXM14 [cytosol] + Root_MNXM3 [mitochondrion] <=> Root_MNXM14 [mitochondrion] + Root_MNXM3 [cytosol]

337. TRS_GLT
   0.25 Shoot_MNXM2 + 0.25 Shoot_MNXM3 + 0.25 Root_MNXM2 + 0.25 Root_MNXM3 + Root_MNXM89557 => 0.25 Shoot_MNXM1 + 0.25 Shoot_MNXM7 + Shoot_MNXM89557 + 0.25 Shoot_MNXM9 + 0.25 Root_MNXM1 + 0.25 Root_MNXM7 + 0.25 Root_MNXM9  (cytosol)

338. Root R MANNOSE-6-PHOSPHATE-6-REDUCTASE-RXN c
   Root_MNXM1 + Root_MNXM6 + Root_MNXM90447 => Root_MNXM5 + Root_MNXM90126  (cytosol)
   Genes: Root_GN7V-40862

339. Root R ISOCITDEH-RXN c
   Root_MNXM162 + Root_MNXM5 <=> Root_MNXM13 + Root_MNXM20 + Root_MNXM6  (cytosol)
   Genes: Root_GN7V-41191 or Root_GN7V-41964 or Root_GN7V-49349 or Root_GN7V-50896 or Root_GN7V-54368 or Root_GN7V-59138

340. Root R CO2 mc
   Root_MNXM13 [mitochondrion] <=> Root_MNXM13 [cytosol]

341. Root R CO2 pc
   Root_MNXM13 [compartment p] <=> Root_MNXM13 [cytosol]

342. Root R CO2 xc
   Root_MNXM13 [compartment x] <=> Root_MNXM13 [cytosol]

343. Root R RXN0-5224 c
   Root_MNXM1 + Root_MNXM60 <=> Root_MNXM13 + Root_MNXM2  (cytosol)

344. TRS_L-ALPHA-ALANINE
   0.25 Shoot_MNXM2 + 0.25 Shoot_MNXM3 + 0.25 Root_MNXM2 + Root_MNXM32 + 0.25 Root_MNXM3 => 0.25 Shoot_MNXM1 + Shoot_MNXM32 + 0.25 Shoot_MNXM7 + 0.25 Shoot_MNXM9 + 0.25 Root_MNXM1 + 0.25 Root_MNXM7 + 0.25 Root_MNXM9  (cytosol)

345. Root R OAA ACONITATE mc
   Root_MNXM1 [cytosol] + Root_MNXM46 [mitochondrion] + Root_MNXM813 [cytosol] <=> Root_MNXM1 [mitochondrion] + Root_MNXM46 [cytosol] + Root_MNXM813 [mitochondrion]

346. Root R DIHYDROFOLATEREDUCT-RXN m
   Root_MNXM1 + Root_MNXM281 + Root_MNXM6 => Root_MNXM5 + Root_MNXM79  (mitochondrion)
   Genes: Root_G-7081 or Root_GN7V-65138 or Root_GN7V-66144 or Root_GN7V-67142 or Root_GN7V-62526 or Root_GN7V-59039 or Root_GN7V-54769 or Root_GN7V-62268 or Root_G-7081

347. Root R ISOCITDEH-RXN m
   Root_MNXM162 + Root_MNXM5 <=> Root_MNXM13 + Root_MNXM20 + Root_MNXM6  (mitochondrion)
   Genes: Root_GN7V-41191 or Root_GN7V-41964 or Root_GN7V-49349 or Root_GN7V-50896 or Root_GN7V-54368 or Root_GN7V-59138

348. Root R RXN0-5224 m
   Root_MNXM1 + Root_MNXM60 <=> Root_MNXM13 + Root_MNXM2  (mitochondrion)

349. Root R ACONITATEHYDR-RXN m
   Root_MNXM2 + Root_MNXM813 => Root_MNXM162  (mitochondrion)
   Genes: Root_GN7V-52038 or Root_GN7V-58050 or Root_GN7V-56776 or Root_GN7V-60027 or Root_GN7V-42623 or Root_GN7V-55513 or Root_GN7V-65505 or Root_GN7V-65581 or Root_GN7V-66543 or Root_GN7V-66916 or Root_GN7V-46281 or Root_GN7V-54208 or Root_GN7V-56050 or Root_GN7V-58920

350. Root R ISOCITRATE-DEHYDROGENASE-NAD+-RXN m
   Root_MNXM162 + Root_MNXM8 => Root_MNXM10 + Root_MNXM13 + Root_MNXM20  (mitochondrion)
   Genes: Root_GN7V-46777 or Root_GN7V-50461 or Root_GN7V-50577 or Root_GN7V-53572 or Root_GN7V-59720 or Root_GN7V-63534

351. Root R NADH-DEHYDROG-A-RXN m
   Root_MNXM10 + Root_MNXM176 + 5 Root_MNXM1 => Root_MNXM202 + Root_MNXM8 + 4 Root_Pumped-PROTON  (mitochondrion)
   Genes: Root_GN7V-61469 or Root_GN7V-43324 or Root_GN7V-51945 or Root_GN7V-53195 or Root_GN7V-51519 or Root_GN7V-60364 or Root_GN7V-64605 or Root_GN7V-64651 or Root_GN7V-64700 or Root_GN7V-64736 or Root_GN7V-64766 or Root_GN7V-64956 or Root_GN7V-65924 or Root_GN7V-66134 or Root_GN7V-66148 or Root_GN7V-66244 or Root_GN7V-66433 or Root_GN7V-66604 or Root_GN7V-66760 or Root_GN7V-66990 or Root_GN7V-67019 or Root_GN7V-67251 or Root_GN7V-41811 or Root_GN7V-41976 or Root_GN7V-42149 or Root_GN7V-42166 or Root_GN7V-42450 or Root_GN7V-42641 or Root_GN7V-42824 or Root_GN7V-42862 or Root_GN7V-43091 or Root_GN7V-43140 or Root_GN7V-44101 or Root_GN7V-44337 or Root_GN7V-44580 or Root_GN7V-44741 or Root_GN7V-44991 or Root_GN7V-45258 or Root_GN7V-45525 or Root_GN7V-45899 or Root_GN7V-46053 or Root_GN7V-46084 or Root_GN7V-46600 or Root_GN7V-47457 or Root_GN7V-47583 or Root_GN7V-48293 or Root_GN7V-48671 or Root_GN7V-50341 or Root_GN7V-51214 or Root_GN7V-51373 or Root_GN7V-52547 or Root_GN7V-52715 or Root_GN7V-52918 or Root_GN7V-53909 or Root_GN7V-53974 or Root_GN7V-54144 or Root_GN7V-55921 or Root_GN7V-56269 or Root_GN7V-56512 or Root_GN7V-56885 or Root_GN7V-57916 or Root_GN7V-57946 or Root_GN7V-58072 or Root_GN7V-58407 or Root_GN7V-58677 or Root_GN7V-59238 or Root_GN7V-59241 or Root_GN7V-60934 or Root_GN7V-60939 or Root_GN7V-60949 or Root_GN7V-61421 or Root_GN7V-62106 or Root_GN7V-62157 or Root_GN7V-62370 or Root_GN7V-62485 or Root_GN7V-62486 or Root_GN7V-62658 or Root_GN7V-62792 or Root_GN7V-63210 or Root_GN7V-63566 or Root_GN7V-63732 or Root_GN7V-63803 or Root_GN7V-64124 or Root_GN7V-64210

352. Root R UBIQUINONE UBIQUINOL mc
   Root_MNXM176 [mitochondrion] + Root_MNXM202 [cytosol] <=> Root_MNXM176 [cytosol] + Root_MNXM202 [mitochondrion]

353. Root R RXN0-5330-(NAD) c
   Root_MNXM10 + Root_MNXM176 + Root_MNXM1 => Root_MNXM202 + Root_MNXM8  (cytosol)
   Genes: Root_GN7V-58428 or Root_GN7V-45650 or Root_GN7V-63423 or Root_GN7V-44520 or Root_GN7V-62194 or Root_GN7V-62049 or Root_GN7V-43963 or Root_GN7V-43845 or Root_GN7V-55833 or Root_GN7V-61933 or Root_GN7V-42805 or Root_GN7V-41653 or Root_GN7V-47605 or Root_GN7V-53288 or Root_GN7V-64914 or Root_GN7V-64985 or Root_GN7V-65231 or Root_GN7V-65255 or Root_GN7V-65277 or Root_GN7V-65322 or Root_GN7V-65435 or Root_GN7V-65471 or Root_GN7V-66053 or Root_GN7V-66880

354. Root R 1.1.1.255-RXN c
   Root_MNXM615 + Root_MNXM8 => Root_MNXM10 + Root_MNXM1 + Root_MNXM2097  (cytosol)

355. Root R PYRROLINECARBREDUCT-RXN-NAD c
   Root_MNXM10 + Root_MNXM1617 + 2 Root_MNXM1 => Root_MNXM114 + Root_MNXM8  (cytosol)
   Genes: Root_GN7V-47126 or Root_GN7V-56268

356. Root R PROLINE--TRNA-LIGASE-RXN c
   Root_MNXM114 + Root_MNXM3 + Root_MNXM90667 => Root_MNXM11 + Root_MNXM14 + Root_MNXM167416  (cytosol)
   Genes: Root_GN7V-65681 or Root_GN7V-66667 or Root_GN7V-66917 or Root_GN7V-40866 or Root_GN7V-42689 or Root_GN7V-48222 or Root_GN7V-48878 or Root_GN7V-62121

357. Root R RXN-12019 c
   Root_MNXM105630 + Root_MNXM148 + Root_MNXM14 + 2 Root_MNXM1 => Root_MNXM287 + Root_MNXM96993  (cytosol)
   Genes: Root_GN7V-57753 or Root_GN7V-57103 or Root_GN7V-53124

358. Root R CDPREDUCT-RXN c
   Root_MNXM220 + Root_MNXM96993 => Root_MNXM148 + Root_MNXM2 + Root_MNXM411  (cytosol)

359. Root R RXN-9944 c
   Root_MNXM148 + 2 Root_MNXM169 + 2 Root_MNXM1 => 2 Root_MNXM178 + Root_MNXM96993  (cytosol)
   Genes: Root_GN7V-66867 or Root_GN7V-67232 or Root_GN7V-52955 or Root_GN7V-60871

360. Root R RXN-12878 c
   2 Root_MNXM178 + Root_MNXM2 + Root_MNXM89557 => Root_MNXM15 + 2 Root_MNXM169 + 2 Root_MNXM1 + Root_MNXM20  (cytosol)
   Genes: Root_GN7V-61857 or Root_GN7V-43205

361. Root R PROLINE-MULTI c
   Root_MNXM1 + Root_MNXM3 + Root_MNXM6 + Root_MNXM89557 => Root_MNXM245 + Root_MNXM5 + Root_MNXM7 + Root_MNXM9  (cytosol)

362. Root R SPONTPRO-RXN c
   Root_MNXM1617 + Root_MNXM1 + Root_MNXM2 <=> Root_MNXM245  (cytosol)

363. Root R METHYLENETHFDEHYDROG-NADP-RXN c
   Root_MNXM183 + Root_MNXM5 => Root_MNXM511 + Root_MNXM6  (cytosol)
   Genes: Root_GN7V-54231 or Root_GN7V-63140 or Root_GN7V-48615 or Root_GN7V-54620 or Root_GN7V-60292 or Root_GN7V-53465 or Root_GN7V-47234 or Root_GN7V-53150

364. Root R METHENYLTHFCYCLOHYDRO-RXN c
   Root_MNXM2 + Root_MNXM511 => Root_MNXM1 + Root_MNXM237  (cytosol)
   Genes: Root_GN7V-63140 or Root_GN7V-60292 or Root_GN7V-54620 or Root_GN7V-54231 or Root_GN7V-53465 or Root_GN7V-53150 or Root_GN7V-48615 or Root_GN7V-47234 or Root_GN7V-47234 or Root_GN7V-48615 or Root_GN7V-53150 or Root_GN7V-53465 or Root_GN7V-54231 or Root_GN7V-54620 or Root_GN7V-60292 or Root_GN7V-63140

365. Root R PYRROLINECARBREDUCT-RXN-NADP c
   Root_MNXM1617 + 2 Root_MNXM1 + Root_MNXM6 => Root_MNXM114 + Root_MNXM5  (cytosol)
   Genes: Root_GN7V-47126 or Root_GN7V-56268

366. Root R BiomassRoot
   36.5521 Root_MNXM105 + 24.8148 Root_MNXM108 + 25.4945 Root_MNXM10916 + 9.98991 Root_MNXM114 + 73.1291 Root_MNXM118 + 1.89973 Root_MNXM121 + 29.7473 Root_MNXM127 + 25.756 Root_MNXM131 + 20.3366 Root_MNXM140 + 224.364 Root_MNXM1425 + 40.5179 Root_MNXM142 + 681.77 Root_MNXM1542 + 48.6961 Root_MNXM162942 + 47.9047 Root_MNXM162943 + 23.9382 Root_MNXM162944 + 0.243643 Root_MNXM163775 + 28.3815 Root_MNXM164670 + 120.018 Root_MNXM164671 + 26.9478 Root_MNXM16648 + 10.92 Root_MNXM16649 + 16.0322 Root_MNXM16655 + 36.5117 Root_MNXM167414 + 36.7461 Root_MNXM167416 + 29.8354 Root_MNXM167417 + 0.188491 Root_MNXM167418 + 37.0417 Root_MNXM167419 + 4.43973 Root_MNXM167 + 51.9526 Root_MNXM192 + 12.4967 Root_MNXM199 + 8.06783 Root_MNXM231 + 30.3845 Root_MNXM236 + 5.95322 Root_MNXM25 + 1066.36 Root_MNXM284 + 45.9482 Root_MNXM2865 + 10.2585 Root_MNXM286 + 18.2 Root_MNXM293 + 33.4682 Root_MNXM2944 + 6.15095 Root_MNXM29 + 2227.82 Root_MNXM2 + 29.7473 Root_MNXM306 + 142.759 Root_MNXM32 + 6.28749 Root_MNXM344 + 6.28749 Root_MNXM360 + 102.342 Root_MNXM390 + 10.2585 Root_MNXM394 + 1.89973 Root_MNXM3 + 45.6342 Root_MNXM42 + 1492.16 Root_MNXM4897 + 1.89973 Root_MNXM51 + 50.4591 Root_MNXM53 + 41.7734 Root_MNXM55 + 3.45466 Root_MNXM61 + 250.408 Root_MNXM655 + 152.149 Root_MNXM722712 + 38.0022 Root_MNXM722719 + 21.3099 Root_MNXM76 + 6.71812 Root_MNXM78 + 60.3337 Root_MNXM82 + 36.2519 Root_MNXM8390 + 354.311 Root_MNXM880 + 82.6808 Root_MNXM89557 + 35.0128 Root_MNXM89803 + 1.88307 Root_MNXM90012 + 75.8243 Root_MNXM93 + 3.976 Root_MNXM97 + 120.057 Root_MNXM98 + 23.6161 Root_UDP-GLUCOSE => Root_BiomassRoot + 10.92 Root_MET-tRNAs + 40.691 Root_MNXM11 + 1.88307 Root_MNXM162355 + 1340.38 Root_MNXM17 + 1009.88 Root_MNXM1 + 284.697 Root_MNXM30 + 0.899732 Root_MNXM63 + 25.4945 Root_MNXM71 + 48.6961 Root_MNXM89576 + 47.9047 Root_MNXM90340 + 0.243643 Root_MNXM90665 + 36.7461 Root_MNXM90667 + 16.0322 Root_MNXM90668 + 36.5117 Root_MNXM90752 + 23.9382 Root_MNXM90753 + 0.188491 Root_MNXM90755 + 26.9478 Root_MNXM90879 + 36.2519 Root_MNXM90880 + 120.018 Root_MNXM90881 + 29.8354 Root_MNXM90883 + 37.0417 Root_MNXM90885 + 28.3815 Root_MNXM90886 + 35.0128 Root_MNXM91028  (cytosol)

367. R_PlantBiomass
   0.83 Shoot_BiomassShoot + 0.17 Root_BiomassRoot => BiomassPlant  (cytosol)

368. Root R METHIONINE--TRNA-LIGASE-RXN c
   Root_MET-tRNAs + Root_MNXM3 + Root_MNXM61 => Root_MNXM11 + Root_MNXM14 + Root_MNXM16649  (cytosol)
   Genes: Root_GN7V-44635 or Root_GN7V-55823 or Root_GN7V-43044 or Root_GN7V-55328 or Root_GN7V-57675 or Root_GN7V-61768 or Root_GN7V-63746

369. Root R AMP cp
   Root_MNXM14 [cytosol] + 0.25 Root_MNXM2 [cytosol] + 0.25 Root_MNXM3 [cytosol] => Root_MNXM14 [compartment p] + 0.25 Root_MNXM1 [cytosol] + 0.25 Root_MNXM7 [cytosol] + 0.25 Root_MNXM9 [cytosol]

370. Root R AMP pc
   Root_MNXM14 [compartment p] + 0.25 Root_MNXM2 [cytosol] + 0.25 Root_MNXM3 [cytosol] => Root_MNXM14 [cytosol] + 0.25 Root_MNXM1 [cytosol] + 0.25 Root_MNXM7 [cytosol] + 0.25 Root_MNXM9 [cytosol]

371. Root R Pi H+ pc
   Root_MNXM1 [compartment p] + Root_MNXM9 [compartment p] <=> Root_MNXM1 [cytosol] + Root_MNXM9 [cytosol]

372. Root R RIBOFLAVINKIN-RXN c
   2 Root_MNXM1 + Root_MNXM270 + Root_MNXM3 => Root_MNXM119 + Root_MNXM7  (cytosol)
   Genes: Root_GN7V-66200 or Root_GN7V-43474 or Root_GN7V-48160 or Root_GN7V-49717 or Root_GN7V-52331